# Cardiolipin Biosynthesis CL(22:5(4Z,7Z,10Z,13Z,16Z)/18:4(6Z,9Z,12Z,15Z)/22:6(4Z,7Z,10Z,13Z,16Z,19Z)/22:6(4Z,7Z,10Z,13Z,16Z,19Z)) (SMP0327345)

Organism: Mus musculus
Category: Metabolite Pathway / Metabolic

## Description
Cardiolipin (CL) is an important component of the inner mitochondrial membrane where it constitutes about 20% of the total lipid composition. It is essential for the optimal function of numerous enzymes that are involved in mitochondrial energy metabolism (Wikipedia). Cardiolipin biosynthesis occurs mainly in the mitochondria, but there also exists an alternative synthesis route for CDP-diacylglycerol that takes place in the endoplasmic reticulum. This second route may supplement this pathway. All membrane-localized enzymes are coloured dark green in the image. First, dihydroxyacetone phosphate (or glycerone phosphate) from glycolysis is used by the cytosolic enzyme glycerol-3-phosphate dehydrogenase [NAD(+)] to synthesize sn-glycerol 3-phosphate. Second, the mitochondrial outer membrane enzyme glycerol-3-phosphate acyltransferase esterifies an acyl-group to the sn-1 position of sn-glycerol 3-phosphate to form 1-acyl-sn-glycerol 3-phosphate (lysophosphatidic acid or LPA). Third, the enzyme 1-acyl-sn-glycerol-3-phosphate acyltransferase converts LPA into phosphatidic acid (PA or 1,2-diacyl-sn-glycerol 3-phosphate) by esterifying an acyl-group to the sn-2 position of the glycerol backbone. PA is then transferred to the inner mitochondrial membrane to continue cardiolipin synthesis. Fourth, magnesium-dependent phosphatidate cytidylyltransferase catalyzes the conversion of PA into CDP-diacylglycerol. Fifth, CDP-diacylglycerol--glycerol-3-phosphate 3-phosphatidyltransferase synthesizes phosphatidylglycerophosphate (PGP). Sixth, phosphatidylglycerophosphatase and protein-tyrosine phosphatase dephosphorylates PGP to form phosphatidylglycerol (PG). Last, cardiolipin synthase catalyzes the synthesis of cardiolipin by transferring a phosphatidyl group from a second CDP-diacylglycerol to PG. It requires a divalent metal cation cofactor.

## References
PMID 3027100, PMID 3755721, PMID 3015943, PMID 1721057, PMID 16682971, PMID 16141072